28116.7 (emmamglass/PATHGENN): Reactions with no subsystem
Organism: Bacteroides ovatus
100 reactions and 262 genes.
The model names genes by KEGG entries, such as gme:Gmet_3430. These are probably homologs, not this organism's own genes.

- 3 H2O + NADP + H2S ⇌ NADPH + 5 H+ + Sulfite in the cytosol. Hydrogen Sulfide Nadp Oxidoreductase, encoded by gme:Gmet_3430 or rpc:RPC_0660 or sgy:Sgly_1896 or obt:OPIT5_22770 or aug:URS_1655.
- H2S2O3 + O-Acetyl-L-serine + trdrd ⇌ L-Cysteine + Acetate + H+ + Sulfite + trdox in the cytosol. O3-Acetyl-L-serine acetate-lyase (adding hydrogen sulfide) (EC 2.5.1.47, 2.5.1.49), encoded by boa:Bovatus_04924 or boa:Bovatus_01910 or bxy:BXY_09990 or boa:Bovatus_03169 or boa:Bovatus_01942 or pfla:Pflav_073950.
- Citrate (pro-3S)-lyase (thiol form) + ATP + Acetate ⇌ Citrate (pro-3S)-lyase (acetyl form) + PPi + AMP + H+ in the cytosol. Acetate:citrate-(pro-3S)-lyase(thiol-form) ligase (AMP-forming) (EC 6.2.1.22), encoded by boa:Bovatus_04895.
- Citrate ⇌ Acetate + Oxaloacetate in the cytosol. Citrate Oxaloacetate-Lyase (Forming Acetate From The Pro-S Carboxymethyl Group Of Citrate) (EC 4.1.3.6), encoded by cph:Cpha266_2198.
- 0.5 L-Alanine + 0.25 L-Arginine + 0.5 L-Asparagine + 0.5 L-Aspartate + 0.05 L-Cysteine + 0.25 L-Glutamine + 0.5 L-Glutamate + 0.5 Glycine + 0.05 L-Histidine + 0.5 L-Isoleucine + 0.5 L-Leucine + 0.5 L-Lysine + 0.25 L-Methionine + 0.5 L-Phenylalanine + 0.25 L-Proline + 0.5 L-Serine + 0.5 L-Threonine + 0.05 L-Tryptophan + 0.25 L-Tyrosine + 0.5 L-Valine + H2O + 20 ATP → Protein biosynthesis + 20 ADP + 20 Phosphate in the cytosol. Protein biosynthesis, no gene assigned.
- 0.4 Protein biosynthesis + 0.15 RNA transcription + 0.05 DNA replication + 0.05 Lipid + 0.2 Cofactor Pool + 20 H2O + 20 ATP → Biomass + 20 ADP + 20 Phosphate in the cytosol. Biomass Reaction, no gene assigned.
- 2 Reducedferredoxin + 2 H+ ⇌ 2 Oxidizedferredoxin + H2 in the cytosol. (FeFe)-hydrogenase (EC 1.12.7.2, 1.12.99.-), encoded by boa:Bovatus_04659 or mfo:Metfor_0144 or ctc:CTC_02417 or atm:ANT_22050 or dwd:DSCW_39420.
- CO2 + H+ + Succinyl-CoA + Reducedferredoxin ⇌ CoA + 2-Oxoglutarate + Oxidizedferredoxin in the cytosol. 2-oxoglutarate synthase (EC 1.2.7.3), encoded by cex:CSE_02150 or boa:Bovatus_02922 or bth:BT_0333 or bxy:BXY_15350 or boa:Bovatus_02921 or bxy:BXY_15370 or phy:AJ81_02945 or bxy:BXY_15340.
- 7 H+ + Selenite + 6 Reducedferredoxin ⇌ 3 H2O + Selenide + 6 Oxidizedferredoxin in the cytosol. Hydrogen-sulfide:ferredoxin oxidoreductase (EC 1.8.7.1), encoded by shg:Sph21_3190.
- 12 Reduced-ferredoxins + 40 H2O + 40 ATP + N2 ⇌ 12 Oxidized-ferredoxins + 40 ADP + 40 Phosphate + 2 NH3 + 26 H+ + 3 H2 in the cytosol. rxn41598_c (EC 1.18.6.2), no gene assigned.
- 2-Hydroxyethyl-ThPP + Pyruvate ⇌ TPP + (2S)-2-hydroxy-2-methyl-3-oxobutanoate in the cytosol. (S)-2-Acetolactate pyruvate-lyase (carboxylating) (EC 2.2.1.6), encoded by boa:Bovatus_02122 or bxy:BXY_12260.
- 2-Oxobutyrate + 2-Hydroxyethyl-ThPP ⇌ 2-Aceto-2-hydroxybutanoate + TPP in the cytosol. (S)-2-Aceto-2-hydroxybutanoate pyruvate-lyase (carboxylating) (EC 2.2.1.6), encoded by boa:Bovatus_02122 or bxy:BXY_12260.
- Pyruvate + 2-Hydroxyethyl-ThPP ⇌ TPP + ALCTT in the cytosol. 2-Acetolactate pyruvate-lyase (carboxylating) (EC 2.2.1.6), encoded by boa:Bovatus_02122 or bxy:BXY_12260.
- N-Acetylmuramoyl-Ala + H2O ⇌ N-Acetyl-D-muramoate + L-Alanine in the cytosol. N-Acetylmuramoyl-Ala amidohydrolase (EC 3.5.1.28), encoded by lagl:BEN83_03485 or bpu:BPUM_1158 or pep:AQ505_07115 or boa:Bovatus_01368 or boa:Bovatus_00439 or srq:SR187_6300 or bxy:BXY_13220 or cth:Cthe_0605 or pmw:B2K_16365 or boa:Bovatus_02212 or pms:KNP414_01230 or boa:Bovatus_00492 or aso:SFBmNL_00249 or aaz:ADJ80_07310 or boa:Bovatus_00221 or boa:Bovatus_01994 or afla:FHG64_01435 or boa:Bovatus_01941 or cno:NT01CX_2157 or roc:HF520_02550 or boa:Bovatus_04975 or pmq:PM3016_5419 or boa:Bovatus_01592 or boa:Bovatus_00328 or boa:Bovatus_01104 or asb:RATSFB_0177 or boa:Bovatus_03282 or spsy:AZE41_12685.
- GDP-mannose + D-GlcA-beta-(1->2)-D-Man-alpha-(1->3)-D-Glc-beta-(1->4)-D-Glc-alpha-1-diphospho-ditrans,octacis-undecaprenol ⇌ D-Man-beta-(1,4)- GlcA-beta-(1,2)-D-Man-alpha-(1,3)-D-Glc-beta-(1,4)-Glc-alpha-1-diphosphoundecaprenol + GDP in the cytosol. GDP-mannose:GlcA-beta-(1->2)-D-Man-alpha-(1->3)-D-Glc-beta-(1->4)-D-Glc-alpha-1-diphospho-ditrans,octacis-undecaprenol 4-beta-mannosyltransferase (EC 2.4.1.251), encoded by mik:FOE78_04005 or ecog:FIV45_07895.
- Citrate ⇌ Isocitrate in the cytosol. Aconitate Hydratase, Glyoxysome (EC 4.2.1.3), encoded by hyf:DTO96_101282 or boa:Bovatus_02116.
- D-Glucuronyl-N-acetyl-1,3-beta-D-galactosaminylproteoglycan + UDP-N-acetyl-D-galactosamine ⇌ N-Acetyl-beta-D-galactosaminyl-1,4-beta-D-glucuronyl-N-acetyl-1,3- beta-D-galactosaminylproteoglycan + UDP in the cytosol. Udp-N-Acetyl-D-Galactosamine:D-Glucuronyl-N-Acetyl-1,3-Beta-D-Galactosaminylproteoglycan Beta-1,4-N-Acetylgalactosaminyltransferase (EC 2.4.1.175), encoded by this:HZT40_01845 or cph:Cpha266_2341 or pmu:PM0775.
- Cyanoglycoside + H2O ⇌ Cyanohydrin + D-Glucose in the cytosol. Cyanoglycoside glucohydrolase (EC 3.2.1.21), encoded by boa:Bovatus_03146 or bvs:BARVI_10635 or boa:Bovatus_03167 or boa:Bovatus_01321 or boa:Bovatus_02941 or boa:Bovatus_03424 or boa:Bovatus_03159 or boa:Bovatus_02536 or boa:Bovatus_04948 or boa:Bovatus_03683 or boa:Bovatus_03716 or boa:Bovatus_03075 or boa:Bovatus_03153 or salh:HMF8227_00894 or bis:DXK01_003930 or bis:DXK01_002960 or boa:Bovatus_04381 or boa:Bovatus_02460 or boa:Bovatus_02942 or ccm:Ccan_14070 or boa:Bovatus_02432 or boa:Bovatus_01536 or bfs:BF9343_2818 or boa:Bovatus_03700 or pary:A4V02_09075 or boa:Bovatus_03064 or lpk:LACPI_0678 or bth:BT_4714.
- D-Glucose + Galactose → LACT + H2O in the cytosol. B-Galactosidase (EC 3.2.1.108, 3.2.1.23), encoded by alus:STSP2_02529 or ttj:TTHB032 or lrs:PX52LOC_03356 or boa:Bovatus_03105 or vbh:CMV30_05015 or fmg:HYN48_03960 or boa:Bovatus_00033 or coc:Coch_1011 or boa:Bovatus_02309 or sphe:GFH32_12385 or boa:Bovatus_02520 or boa:Bovatus_04513 or boa:Bovatus_01699 or boa:Bovatus_04876 or boa:Bovatus_03120 or boa:Bovatus_03065 or psn:Pedsa_3402 or boa:Bovatus_00864 or mgot:MgSA37_02225 or ttf:THTE_2820 or boa:Bovatus_02564 or echi:FKX85_07850 or mbas:ALGA_0699 or bth:BT_3293 or boa:Bovatus_02544 or marf:CJ739_943 or boa:Bovatus_03800 or dys:G7050_11075 or tsc:TSC_c19250 or pbk:Back11_57910 or com:CMT41_17145 or vbh:CMV30_06060 or bcel:BcellWH2_03602 or boa:Bovatus_00659 or boa:Bovatus_00679 or boa:Bovatus_02565 or boa:Bovatus_02515 or bxy:BXY_48310 or pmw:B2K_29645 or paeh:H70357_13430 or boa:Bovatus_00172 or boa:Bovatus_02514 or boa:Bovatus_03459.
- 14 Farnesylfarnesylgeraniol + 37 1-4-Dihydroxy-2-naphthoate ⇌ 47 2dmmq7 + 27 CO2 + 14 PPi + 135 H+ in the cytosol. R05617_c, encoded by boa:Bovatus_01956.
- N-Acetyl-D-hexosamine + ATP ⇌ 2-acetamido-2-deoxy-1-O-phosphonato-alpha-D-glucopyranose + ADP + H+ in the cytosol. ATP:N-acetyl-D-hexosamine 1-phosphotransferase (EC 2.7.1.162), encoded by arca:HC352_08700.
- ATP + N-Acetyl-beta-D-glucosamine ⇌ ADP + H+ + 2-acetamido-2-deoxy-1-O-phosphonato-alpha-D-glucopyranose in the cytosol. ATP:N-acetyl-D-glucosamine 1-phosphotransferase (EC 2.7.1.162), encoded by pfus:ADJ77_02985 or rva:Rvan_3095.
- 2 GTP ⇌ cdiGMP + 2 PPi + 2 H+ in the cytosol. Pled (EC 2.7.7.65), encoded by arb:A9P82_06070 or pcm:AY601_2202 or acaa:ACAN_0617 or agi:FSB73_00360 or pep:AQ505_20000 or twi:Thewi_2388 or mfz:AOB57_012800 or pseg:D3H65_14115 or chit:FW415_19480 or pek:FFJ24_001360 or pgo:FSB84_16470 or ark:D6B99_09295 or sbx:CA265_01480 or hahe:ENC22_03535 or tjr:TherJR_1765 or dov:DSCO28_27300 or kst:KSMBR1_1896 or arac:E0W69_007880 or ark:D6B99_10460 or agi:FSB73_00420 or stha:NCTC11429_05170 or nko:Niako_1300 or gba:J421_2715 or mpur:MARPU_09760 or sua:Saut_1873.
- H2O + cdiGMP ⇌ 5'-Phosphoguanylyl(3'->5')guanosine + H+ in the cytosol. Phosphodiesterase (Misleading) (EC 3.1.4.52), encoded by vqi:CCZ37_04540.
- 3 Quinolinate + H+ + 5 PRPP → 13 CO + 6 PPi + 3 Nicotinate ribonucleotide in the cytosol. Nicotinate Nucleotide Pyrophosphate Phosphoribosyltransferase Carboxylating, encoded by boa:Bovatus_01648.
- 5beta-Cholestane-3alpha,7alpha,26-triol + NAD ⇌ 3alpha,7alpha-Dihydroxy-5beta-cholestan-26-al + NADH + H+ in the cytosol. rxn03282 (EC 1.1.1.1), encoded by bfr:BF1290.
- Glycodeoxycholate + H2O ⇌ Deoxycholate + Glycine in the cytosol. Glycodeoxycholate amidohydrolase (EC 3.5.1.24), encoded by lss:NCTC12082_00361 or adp:NCTC12871_00060 or boa:Bovatus_02350.
- Taurodeoxycholate + H2O ⇌ Taurine + Deoxycholate in the cytosol. Taurodeoxycholate amidohydrolase (EC 3.5.1.24), encoded by lss:NCTC12082_00361 or adp:NCTC12871_00060 or boa:Bovatus_02350.
- Dihydrolipoamide + NAD ⇌ Lipoamide + NADH + H+ in the cytosol. Dihydrolipoamide Dehydrogenase (EC 1.8.1.4), encoded by boa:Bovatus_03272 or boa:Bovatus_00154.
- H+ + 3-Methyl-2-oxobutanoate + Lipoamide → S-(2-Methylpropionyl)-dihydrolipoamide + CO2 in the cytosol. 3-Methyl-2-Oxobutanoate:Lipoamide Oxidoreductase(Decarboxylating And Acceptor-2-Methylpropanoylating) (EC 1.2.4.4), encoded by sta:STHERM_c19760 or boa:Bovatus_00157.
- 2-Oxo-3-methylvalerate + H+ + Lipoamide ⇌ S-(2-Methylbutanoyl)-dihydrolipoamide + CO2 in the cytosol. 2-oxoisovalerate dehydrogenase, putative / 3-methyl-2-oxobutanoate dehydrogenase, putative / branched-chain alpha-keto acid dehydrogenase E1 alpha subunit, putative (EC 1.2.4.4), encoded by sta:STHERM_c19760 or boa:Bovatus_00157.
- beta-Cellobiose ⇌ D-Glucosyl-D-mannose in the cytosol. Cellobiose 2-epimerase (EC 5.1.3.11), encoded by boa:Bovatus_02923 or fse:DI487_13645 or hrr:HZS55_21510.
- ATP + Adenylylselenate ⇌ 3'-Phosphoadenylylselenate + ADP + H+ in the cytosol. ATP:adenylylsulfate 3'-phosphotransferase (EC 2.7.1.25), encoded by boa:Bovatus_00261 or alus:STSP2_00020 or kna:B0W47_02390 or aol:S58_11700 or fer:FNB15_04195.
- NADH + H+ + Oxidized glutathione ⇌ NAD + 2 GSH in the cytosol. glutathione-disulfide reductase (EC 1.8.1.7), encoded by llm:llmg_2331.
- CTP + tRNA with a 3' cytidine ⇌ tRNA with a 3' CC + PPi + H+ in the cytosol. CTP:tRNA cytidylyltransferase (EC 2.7.7.72), encoded by jda:BW727_100661 or gfo:GFO_2283 or cub:BJK06_17850.
- tRNA with a 3' CC + ATP ⇌ tRNA with a 3' CCA end + PPi + H+ in the cytosol. ATP:tRNA adenylyltransferase (EC 2.7.7.72), encoded by jda:BW727_100661 or gfo:GFO_2283 or cub:BJK06_17850.
- H2O + Melibiose ⇌ Galactose + ALPHA-D-GLUCOSE in the cytosol. Melibiose Galactohydrolase (Glc-A), encoded by ppn:Palpr_1626 or bvs:BARVI_10620 or emg:BBD33_14140 or boa:Bovatus_02926 or boa:Bovatus_03546 or boa:Bovatus_03161 or bcel:BcellWH2_03485 or boa:Bovatus_02938.
- D-Mannose1-phosphate + ALPHA-D-GLUCOSE → (Glc)1 (Man)1 + Phosphate in the cytosol. 4-O-beta-D-mannopyranosyl-D-glucopyranose:phosphate alpha-D-mannosyltransferase (EC 2.4.1.281), encoded by boa:Bovatus_02925 or bxy:BXY_21170 or cew:EKH84_20035 or rix:RO1_18090.
- 2-Dehydro-D-galactonate + NADP ⇌ 2,5-diketo-D-gluconate + NADPH + H+ in the cytosol. 2-dehydro-L-idonate:NADP+ 5-oxidoreductase (EC 1.1.1.274), encoded by rtx:TI83_03600 or boa:Bovatus_00010.
- Starch ⇌ Dextrin in the cytosol. Alpha-Amylase, Amy3, Putative / 1,4-Alpha-D-Glucan Glucanohydrolase, Putative (EC 3.2.1.1), encoded by mtt:Ftrac_1978 or badl:BADO_1639 or boa:Bovatus_04538.
- 2 S + Protein N6-(octanoyl)lysine + S-Adenosyl-L-methionine ⇌ Protein N6-(lipoyl)lysine + L-Methionine + H+ + 5'-Deoxyadenosine in the cytosol. Protein N6 Octanoyl Lysine Sulfur Sulfurtransferase, encoded by boa:Bovatus_04480.
- Se-Adenosylselenohomocysteine + H2O ⇌ Selenohomocysteine + Adenosine in the cytosol. Se-Adenosylselenohomocysteine hydrolase (EC 3.3.1.1), encoded by boa:Bovatus_02863.
- 2-Inosose → D-2,3-Diketo 4-deoxy-epi-inositol + H2O in the cytosol. R05659, encoded by tez:BKM78_09430 or add:HUW48_22575.
- tRNA uridine + C15812 + ATP ⇌ tRNA containing s2U + C15811 + PPi + AMP in the cytosol. [enzyme]-S-sulfanylcysteine:tRNA-uridine sulfurtransferase(ATP-hydrolysing) (EC 2.8.1.4), encoded by boa:Bovatus_03486 or boa:Bovatus_04007 or boa:Bovatus_00053.
- H2O + 2 NAD + L-Histidinol ⇌ 2 NADH + 3 H+ + L-Histidine in the cytosol. Histidinol dehydrogenase (EC 1.1.1.23), encoded by tpi:TREPR_3204 or boa:Bovatus_00096.
- ATP + D-Fructose ⇌ D-fructose-6-phosphate + ADP + H+ in the cytosol. Fructokinase (EC 2.7.1.1, 2.7.1.4), encoded by boa:Bovatus_01823 or boa:Bovatus_02430 or bme:BMEI1779 or boa:Bovatus_03390.
- Adenosine 3-5-bisphosphate + H2O → Phosphate + AMP in the cytosol. 3'(2'),5'-BISPHOSPHATE-NUCLEOTIDASE-RXN (EC 3.1.3.7), encoded by kst:KSMBR1_2007 or boa:Bovatus_00259 or boa:Bovatus_04092.
- tRNA containing cnm5s2U + H2O + O2 ⇌ tRNA containing 5-aminomethyl-2-thiouridine + H2O2 + Glyoxalate in the cytosol. tRNA containing 5-carboxymethylaminomethyl-2-thiouridine:oxygenoxidoreductase (EC 1.5.3.-), encoded by rhh:E0Z06_11280.
- tRNA containing 5-aminomethyl-2-thiouridine + S-Adenosyl-L-methionine ⇌ tRNA containing 5-methylaminomethyl-2-thiouridylate + S-Adenosyl-homocysteine + H+ in the cytosol. S-adenosyl-L-methionine:tRNA 5-methylaminomethyl-2-thiouridinemethyltransferase (EC 2.1.1.61), encoded by rhh:E0Z06_11280.
- Base Q + tRNA guanine ⇌ tRNA queuine + Guanine in the cytosol. tRNA-guanine:queuine tRNA-ribosyltransferase (EC 2.4.2.29), encoded by boa:Bovatus_00793 or psf:PSE_3210.
- UDP-L-arabinofuranose ⇌ UDP-L-arabinose in the cytosol. Os03g0599800 protein (EC 5.4.99.30), encoded by panp:PSNIH2_13110.
- Purine + Ribose 1-phosphate → Nebularine + Phosphate in the cytosol. Purine-Nucleoside:Phosphate Ribosyltransferase (EC 2.4.2.1), encoded by boa:Bovatus_02451.
- [Protein]-L-serine + UDP-N-acetylglucosamine ⇌ [Protein]-3-O-(N-acetyl-D-glucosaminyl)-L-serine + UDP in the cytosol. UDP-N-acetyl-D-glucosamine:protein-O-beta-N-acetyl-D-glucosaminyl transferase (EC 2.4.1.255), encoded by mana:MAMMFC1_02625.
- dTDPglucose ⇌ dTDP-galactose in the cytosol. dTDPglucose 4-epimerase (EC 5.1.3.2), encoded by bvs:BARVI_07710 or dsx:GD604_01460 or snx:SPNOXC14110 or cdj:BFC22_03380 or pto:PTO0541 or boa:Bovatus_01090.
- O2 + 4 H+ + 4 Cytochrome c2+ ⇌ 2 H2O + 4 Cytochrome c3+ in the cytosol. Cytochrome C Oxidase (EC 1.7.2.1, 1.9.3.1), encoded by pcaf:DSC91_005712 or hhy:Halhy_4875 or buz:AYM40_01460.
- Vitamin K + NADH + H+ ⇌ Reduced Vitamin K + NAD in the cytosol. NADH:(quinone-acceptor) oxidoreductase (EC 1.6.5.2), encoded by slim:SCL_2206 or bbp:BBPR_1114 or dat:HRM2_16600 or bcz:BCE33L3128.
- ATP + H2CO3 + Holo-[carboxylase] ⇌ Carboxybiotin-carboxyl-carrier protein + ADP + Phosphate + H+ in the cytosol. biotin carboxylase (EC 6.3.4.14), encoded by boa:Bovatus_01938 or boa:Bovatus_01493.
- Monocarboxylic acid amide + H2O ⇌ Carboxylic acid + NH3 in the cytosol. Monocarboxylic acid amide amidohydrolase (EC 3.5.1.4), encoded by lagg:B0E33_10030 or vei:Veis_0353.
- Acyl-[acyl-carrier protein] + NADP ⇌ trans-2,3-Dehydroacyl-[acyl-carrier protein] + NADPH + H+ in the cytosol. 1.3.1.10-RXN (EC 1.3.1.104, 1.3.1.39), encoded by bxy:BXY_32950.
- Methanol + H2O2 → Formaldehyde + 2 H2O in the cytosol. Methanol Hydrogen Peroxide Oxidoreductase (EC 1.11.1.21, 1.11.1.6, 1.11.1.7), encoded by boa:Bovatus_02026.
- NADH + FAD + H+ ⇌ NAD + FADH2 in the cytosol. Fadh2:Nad+ Oxidoreductase (EC 1.5.1.37), encoded by psil:PMA3_18105.
- NADH + 2 H+ + Riboflavin ⇌ Reduced riboflavin + NAD in the cytosol. Reduced-Riboflavin:Nad+ Oxidoreductase (EC 1.5.1.30, 1.5.1.41), encoded by psil:PMA3_18105.
- H2O + NAD + UDP-glucose → NADH + 4 H+ + UDPglucuronate in the cytosol. Udp Glucose Nad 6 Oxidoreductase, encoded by slu:KE3_0790 or boa:Bovatus_00231 or boa:Bovatus_00799 or boa:Bovatus_01131.
- N-Acetyl-beta-D-galactosaminyl-(1->4)-beta-D- glucuronosylproteoglycan + UDPglucuronate ⇌ beta-D-Glucuronosyl-(1->3)-N-acetyl-beta-D-galactosaminyl-(1->4)- beta-D-glucuronosylproteoglycan + UDP in the cytosol. Alpha-D-Glucuronate:N-Acetyl-Beta-D-Galactosaminyl-(1->4)-Beta-D-Glucuronosyl-Proteoglycan 3-Beta-Glucuronosyltransferase (EC 2.4.1.226), encoded by this:HZT40_01845 or cph:Cpha266_2341 or pmu:PM0775.
- Diphthine + ATP + NH3 ⇌ Diphthamide + ADP + Phosphate + H+ in the cytosol. Diphthine:ammonia ligase (ADP-forming) (EC 6.3.1.14, 6.3.2.22), encoded by pet:PEIBARAKI_5414.
- D-Glc-beta-(1->4)-Glc-alpha-1-diphospho-ditrans,octacis-undecaprenol + GDP-mannose ⇌ D-Man-alpha-(1->3)-D-Glc-beta-(1->4)-D-Glc-alpha-1-diphospho-ditrans,octacis-undecaprenol + GDP in the cytosol. GDP-mannose:D-Glc-beta-(1->4)-Glc-alpha-1-diphospho-ditrans,octacis-undecaprenol 3-alpha-mannosyltransferase (EC 2.4.1.252), encoded by sya:A6768_08575 or mmb:Mmol_1788.
- Protein serine + Dolichyl phosphate D-mannose ⇌ O-D-Mannosylprotein + H+ + Dolichyl phosphate in the cytosol. Dolichyl-phosphate-D-mannose:protein O-D-mannosyltransferase (EC 2.4.1.109), encoded by sta:STHERM_c17650.
- NAD + 4-(Phosphonooxy)-threonine → NADH + CO2 + 3-Amino-2-oxopropyl phosphate in the cytosol. 4-(phosphonooxy)threonine:NAD oxidoreductase (EC 1.1.1.262), encoded by bth:BT_4374.
- NADP + 6-O-phosphonato-alpha-D-glucopyranose ⇌ NADPH + H+ + 6-phospho-D-glucono-1-5-lactone in the cytosol. Glucose 6-Phosphate Dehydrogenase (G6P-A) (EC 1.1.1.49), encoded by boa:Bovatus_00357.
- H2O + ATP + Selenomethionine ⇌ Se-Adenosylselenomethionine + Phosphate + PPi + H+ in the cytosol. Atp:L-Selenomethione S-Adenosyltransferase (EC 2.5.1.6), encoded by bxy:BXY_23560.
- Undecaprenyl phosphate alpha-L-Ara4N + kdo2-lipid a ⇌ alpha-Kdo-(2->4)-alpha-Kdo-(2->6)-[4-P-L-Ara4N]-lipid A + (2Z,6Z,10Z,14Z,18Z,22Z,26Z,30Z,34E,38E)-3,7,11,15,19,23,27,31,35,39,43-undecamethyltetratetraconta-2,6,10,14,18,22,26,30,34,38,42-undecaen-1-yl phosphate in the cytosol. 4-amino-4-deoxy-alpha-L-arabinopyranosyl ditrans,octacis-undecaprenyl phosphate:KDO2-lipid A 4-amino-4-deoxy-alpha-L-arabinopyranosyltransferase (EC 2.4.2.43), encoded by dat:HRM2_18310.
- (2Z,6Z,10Z,14Z,18Z,22Z,26Z,30Z,34E,38E)-3,7,11,15,19,23,27,31,35,39,43-undecamethyltetratetraconta-2,6,10,14,18,22,26,30,34,38,42-undecaen-1-yl phosphate + UDP-glucose ⇌ alpha-D-Glucopyranosyl-diphospho-ditrans,octacis-undecaprenol + UMP in the cytosol. UDP-glucose:ditrans,octacis-undecaprenyl-phosphate glucose phosphotransferase (EC 2.7.8.31), encoded by bxy:BXY_01710 or bfs:BF9343_2695 or bsa:Bacsa_0200 or boa:Bovatus_00228 or agv:OJF2_64560.
- Lipid IV(A) + Undecaprenyl phosphate alpha-L-Ara4N ⇌ Lipid IIA + (2Z,6Z,10Z,14Z,18Z,22Z,26Z,30Z,34E,38E)-3,7,11,15,19,23,27,31,35,39,43-undecamethyltetratetraconta-2,6,10,14,18,22,26,30,34,38,42-undecaen-1-yl phosphate in the cytosol. Undecaprenyl Phosphate-Alpha-L-Ara4N Transferase (EC 2.4.2.43), encoded by dat:HRM2_18310.
- kdo2-lipid iva + Undecaprenyl phosphate alpha-L-Ara4N ⇌ 4'-alpha-L-Ara4N-alpha-KDO-(2->4)-alpha-KDO-(2->6)-lipid IVA + (2Z,6Z,10Z,14Z,18Z,22Z,26Z,30Z,34E,38E)-3,7,11,15,19,23,27,31,35,39,43-undecamethyltetratetraconta-2,6,10,14,18,22,26,30,34,38,42-undecaen-1-yl phosphate in the cytosol. Undecaprenyl Phosphate-Alpha-L-Ara4N Transferase (EC 2.4.2.43), encoded by dat:HRM2_18310.
- 1,2-Diacyl-sn-glycerol dihexadecanoyl + ATP ⇌ 1,2-dihexadecanoyl-sn-glycerol 3-phosphate + ADP in the cytosol. diacylglycerol kinase (n-C16:0) (EC 2.7.1.107), no gene assigned.
- H2O + 1,2-dihexadecanoyl-sn-glycerol 3-phosphate ⇌ H+ + Palmitate + 2-hexadecanoyl-sn-glycerol 3-phosphate in the cytosol. Phospholipase A1 (phosphatidate, n-C16:0) (periplasm) (EC 3.1.1.32), no gene assigned.
- 2-hexadecanoyl-sn-glycerol 3-phosphate + H2O ⇌ 2 H+ + Glycerol-3-phosphate + Palmitate in the cytosol. Lysophospholipase L2 (2-acylglycerophosphotidate, n-C16:0) (EC 3.1.1.5), no gene assigned.
- CDP-1,2-dihexadecanoylglycerol + Glycerol-3-phosphate ⇌ Phosphatidylglycerophosphate dihexadecanoyl + CMP in the cytosol. Phosphatidylglycerol synthase (n-C16:0) (EC 2.7.8.5), no gene assigned.
- 0.005 Phosphatidylglycerophosphate ditetradecanoyl + 0.005 Phosphatidylglycerophosphate dihexadecanoyl + 0.005 Phosphatidylglycerol dioctadecanoyl + 0.005 Diglucosyl-1,2 dipalmitoylglycerol + 0.005 Diglucosyl-1,2 dimyristoylglycerol + 0.005 Monoglucosyl-1,2 dipalmitoylglycerol + 0.005 Monoglucosyl-1,2 dimyristoylglycerol → Lipid in the cytosol. Lipid composition, no gene assigned.
- 2-octadecanoyl-sn-glycerol 3-phosphate + H2O ⇌ ocdca + 2 H+ + Glycerol-3-phosphate in the cytosol. Lysophospholipase L2 (2-acylglycerophosphotidate, n-C18:0) (EC 3.1.1.5), no gene assigned.
- Glycerol-3-phosphate + Myristoyl-ACP ⇌ ACP + 1-tetradecanoyl-sn-glycerol 3-phosphate in the cytosol. glycerol-3-phosphate acyltransferase (C14:0) (EC 2.3.1.15), no gene assigned.
- 1-tetradecanoyl-sn-glycerol 3-phosphate + H+ + Myristoyl-ACP ⇌ 1,2-ditetradecanoyl-sn-glycerol 3-phosphate + ACP in the cytosol. 1-tetradecanoyl-sn-glycerol 3-phosphate O-acyltransferase (n-C14:0) (EC 2.3.1.51), no gene assigned.
- ATP + 1,2-Diacyl-sn-glycerol ditetradecanoyl ⇌ ADP + 1,2-ditetradecanoyl-sn-glycerol 3-phosphate in the cytosol. diacylglycerol kinase (n-C14:0) (EC 2.7.1.107), no gene assigned.
- CTP + 1,2-ditetradecanoyl-sn-glycerol 3-phosphate ⇌ CDP-1,2-ditetradecanoylglycerol + PPi + H+ in the cytosol. CDP-diacylglycerol synthetase (n-C14:0) (EC 2.7.7.41), no gene assigned.
- Glycerol-3-phosphate + CDP-1,2-ditetradecanoylglycerol ⇌ CMP + Phosphatidylglycerophosphate ditetradecanoyl in the cytosol. Phosphatidylglycerol synthase (n-C14:0) (EC 2.7.8.5), no gene assigned.
- H2O + 1,2-dioctadecanoyl-sn-glycerol 3-phosphate ⇌ H+ + ocdca + 2-octadecanoyl-sn-glycerol 3-phosphate in the cytosol. Phospholipase A1 (phosphatidate, n-C18:0) (periplasm) (EC 3.1.1.32), no gene assigned.
- CTP + 1,2-dihexadecanoyl-sn-glycerol 3-phosphate ⇌ PPi + H+ + CDP-1,2-dihexadecanoylglycerol in the cytosol. CDP-diacylglycerol synthetase (n-C16:0) (EC 2.7.7.41), no gene assigned.
- dATP + 0.5 dCTP + TTP + 0.5 dGTP + 4 ATP + H2O → DNA replication + 4 ADP + 4 Phosphate + PPi in the cytosol. DNA replication, no gene assigned.
- UDP-glucose + 1,2-Diacyl-sn-glycerol dihexadecanoyl ⇌ UDP + Monoglucosyl-1,2 dipalmitoylglycerol in the cytosol. palmitoyl-UDP-glucosyltransferase (monoglucosyl), no gene assigned.
- Monoglucosyl-1,2 dipalmitoylglycerol + UDP-glucose ⇌ Diglucosyl-1,2 dipalmitoylglycerol + UDP in the cytosol. palmitoyl-UDP-glucosyltransferase (diglucosyl), no gene assigned.
- 1,2-Diacyl-sn-glycerol ditetradecanoyl + UDP-glucose ⇌ UDP + Monoglucosyl-1,2 dimyristoylglycerol in the cytosol. myristoyl-UDP-glucosyltransferase (monoglucosyl), no gene assigned.
- Monoglucosyl-1,2 dimyristoylglycerol + UDP-glucose ⇌ Diglucosyl-1,2 dimyristoylglycerol + UDP in the cytosol. myristoyl-UDP-glucosyltransferase (diglucosyl), no gene assigned.
- H2O [extracellular] + ATP [cytosol] + 2 K+ [extracellular] + 3 Na+ [extracellular] ⇌ 2 K+ [cytosol] + ADP [cytosol] + Phosphate [cytosol] + H+ [cytosol] + 3 Na+ [cytosol]. Sodium Pump (EC 3.6.3.9, 7.2.2.l), no gene assigned.
- 14 NADPH + Acetyl-CoA + 20 H+ + 7 Malonyl-CoA → 6 H2O + 14 NADP + 8 CoA + 7 CO2 + Palmitate in the cytosol. B-Ketoacyl Synthetase (Palmitate, N-C16:0), no gene assigned.
- 16 NADPH + Acetyl-CoA + 23 H+ + 8 Malonyl-CoA → 7 H2O + 16 NADP + 9 CoA + 8 CO2 + ocdca in the cytosol. B-Ketoacyl Synthetase (Octadecanoate), no gene assigned.
- 0.005 BIOT + 0.005 PAN + 0.005 Pyridoxol + 0.005 Folate + 0.005 Nicotinamide + 0.005 ABEE + 0.005 Riboflavin + 0.005 Thiamin + 0.005 Co2+ + 0.005 Mn2+ + 0.005 Mg + 0.005 Na+ + 0.005 Ca2+ + 0.005 Fe2+ + 0.005 K+ + 0.005 Cl- + 0.005 Acetyl-CoA + 0.0005 CoA + 0.0005 FAD + 0.005 NAD + 0.005 NADH + 0.005 NADP + 0.005 NADPH + 0.005 ATP + 0.005 ADP + 0.5 Phosphate + 0.005 PPi + 0.005 GTP + 0.005 GDP → Cofactor Pool in the cytosol. Cofactor Pool, no gene assigned.
- 0.5 CTP + 0.5 UTP + 2 ATP + 0.5 GTP + H2O → RNA transcription + 2 ADP + 2 Phosphate + PPi in the cytosol. RNA transcription, no gene assigned.
- H2O + Hydroxylamine + 2 Q ⇌ Nitrite + 2 QH2 in the cytosol. hydroxylamine:ubiquinone oxidoreductase (EC 1.7.3.4), no gene assigned.
- cardiolipin tetraoctadecanoyl + H2O ⇌ 1,2-dioctadecanoyl-sn-glycerol 3-phosphate + Phosphatidylglycerol dioctadecanoyl in the cytosol. cardiolipin hydrolase (periplasm, n-C18:0), no gene assigned.
- 2 Phosphatidylglycerol dioctadecanoyl ⇌ Glycerol + cardiolipin tetraoctadecanoyl in the cytosol. cardiolipin synthase (periplasmic, n-C18:0), no gene assigned.

Genes: gme:Gmet_3430, rpc:RPC_0660, sgy:Sgly_1896, obt:OPIT5_22770, aug:URS_1655, alus:STSP2_02529, ttj:TTHB032, lrs:PX52LOC_03356, boa:Bovatus_03105, vbh:CMV30_05015, fmg:HYN48_03960, boa:Bovatus_00033, coc:Coch_1011, boa:Bovatus_02309, sphe:GFH32_12385, boa:Bovatus_02520, boa:Bovatus_04513, boa:Bovatus_01699, boa:Bovatus_04876, boa:Bovatus_03120, boa:Bovatus_03065, psn:Pedsa_3402, boa:Bovatus_00864, mgot:MgSA37_02225, ttf:THTE_2820, boa:Bovatus_02564, echi:FKX85_07850, mbas:ALGA_0699, bth:BT_3293, boa:Bovatus_02544, marf:CJ739_943, boa:Bovatus_03800, dys:G7050_11075, tsc:TSC_c19250, pbk:Back11_57910, com:CMT41_17145, vbh:CMV30_06060, bcel:BcellWH2_03602, boa:Bovatus_00659, boa:Bovatus_00679, boa:Bovatus_02565, boa:Bovatus_02515, bxy:BXY_48310, pmw:B2K_29645, paeh:H70357_13430, boa:Bovatus_00172, boa:Bovatus_02514, boa:Bovatus_03459, boa:Bovatus_04659, mfo:Metfor_0144, ctc:CTC_02417, atm:ANT_22050, dwd:DSCW_39420, boa:Bovatus_02122, bxy:BXY_12260, lagl:BEN83_03485, bpu:BPUM_1158, pep:AQ505_07115, boa:Bovatus_01368, boa:Bovatus_00439, srq:SR187_6300, bxy:BXY_13220, cth:Cthe_0605, pmw:B2K_16365, boa:Bovatus_02212, pms:KNP414_01230, boa:Bovatus_00492, aso:SFBmNL_00249, aaz:ADJ80_07310, boa:Bovatus_00221, boa:Bovatus_01994, afla:FHG64_01435, boa:Bovatus_01941, cno:NT01CX_2157, roc:HF520_02550, boa:Bovatus_04975, pmq:PM3016_5419, boa:Bovatus_01592, boa:Bovatus_00328, boa:Bovatus_01104, asb:RATSFB_0177, boa:Bovatus_03282, spsy:AZE41_12685, mik:FOE78_04005, ecog:FIV45_07895, hyf:DTO96_101282, boa:Bovatus_02116, this:HZT40_01845, cph:Cpha266_2341, pmu:PM0775, boa:Bovatus_03146, bvs:BARVI_10635, boa:Bovatus_03167, boa:Bovatus_01321, boa:Bovatus_02941, boa:Bovatus_03424, boa:Bovatus_03159, boa:Bovatus_02536, boa:Bovatus_04948, boa:Bovatus_03683, boa:Bovatus_03716, boa:Bovatus_03075, boa:Bovatus_03153, salh:HMF8227_00894, bis:DXK01_003930, bis:DXK01_002960, boa:Bovatus_04381, boa:Bovatus_02460, boa:Bovatus_02942, ccm:Ccan_14070, boa:Bovatus_02432, boa:Bovatus_01536, bfs:BF9343_2818, boa:Bovatus_03700, pary:A4V02_09075, boa:Bovatus_03064, lpk:LACPI_0678, bth:BT_4714, boa:Bovatus_01956, arca:HC352_08700, arb:A9P82_06070, pcm:AY601_2202, acaa:ACAN_0617, agi:FSB73_00360, pep:AQ505_20000, twi:Thewi_2388, mfz:AOB57_012800, pseg:D3H65_14115, chit:FW415_19480, pek:FFJ24_001360, pgo:FSB84_16470, ark:D6B99_09295, sbx:CA265_01480, hahe:ENC22_03535, tjr:TherJR_1765, dov:DSCO28_27300, kst:KSMBR1_1896, arac:E0W69_007880, ark:D6B99_10460, agi:FSB73_00420, stha:NCTC11429_05170, nko:Niako_1300, gba:J421_2715, mpur:MARPU_09760, sua:Saut_1873, boa:Bovatus_01648, cex:CSE_02150, boa:Bovatus_02922, bth:BT_0333, bxy:BXY_15350, boa:Bovatus_02921, bxy:BXY_15370, phy:AJ81_02945, bxy:BXY_15340, bfr:BF1290, lss:NCTC12082_00361, adp:NCTC12871_00060, boa:Bovatus_02350, boa:Bovatus_04924, boa:Bovatus_01910, bxy:BXY_09990, boa:Bovatus_03169, boa:Bovatus_01942, pfla:Pflav_073950, bxy:BXY_01710, bfs:BF9343_2695, bsa:Bacsa_0200, boa:Bovatus_00228, agv:OJF2_64560, boa:Bovatus_03272, boa:Bovatus_00154, boa:Bovatus_02923, fse:DI487_13645, hrr:HZS55_21510, boa:Bovatus_00261, alus:STSP2_00020, kna:B0W47_02390, aol:S58_11700, fer:FNB15_04195, llm:llmg_2331, jda:BW727_100661, gfo:GFO_2283, cub:BJK06_17850, ppn:Palpr_1626, bvs:BARVI_10620, emg:BBD33_14140, boa:Bovatus_02926, boa:Bovatus_03546, boa:Bovatus_03161, bcel:BcellWH2_03485, boa:Bovatus_02938, rtx:TI83_03600, boa:Bovatus_00010, mtt:Ftrac_1978, badl:BADO_1639, boa:Bovatus_04538, pfus:ADJ77_02985, rva:Rvan_3095, boa:Bovatus_04480, boa:Bovatus_02863, tez:BKM78_09430, add:HUW48_22575, boa:Bovatus_03486, boa:Bovatus_04007, boa:Bovatus_00053, tpi:TREPR_3204, boa:Bovatus_00096, boa:Bovatus_01823, boa:Bovatus_02430, bme:BMEI1779, boa:Bovatus_03390, kst:KSMBR1_2007, boa:Bovatus_00259, boa:Bovatus_04092, rhh:E0Z06_11280, boa:Bovatus_00793, psf:PSE_3210, panp:PSNIH2_13110, sta:STHERM_c19760, boa:Bovatus_00157, boa:Bovatus_04895, boa:Bovatus_02451, mana:MAMMFC1_02625, bvs:BARVI_07710, dsx:GD604_01460, snx:SPNOXC14110, cdj:BFC22_03380, pto:PTO0541, boa:Bovatus_01090, vqi:CCZ37_04540, pcaf:DSC91_005712, hhy:Halhy_4875, buz:AYM40_01460, slim:SCL_2206, bbp:BBPR_1114, dat:HRM2_16600, bcz:BCE33L3128, boa:Bovatus_01938, boa:Bovatus_01493, lagg:B0E33_10030, vei:Veis_0353, bxy:BXY_32950, boa:Bovatus_02026, psil:PMA3_18105, slu:KE3_0790, boa:Bovatus_00231, boa:Bovatus_00799, boa:Bovatus_01131, shg:Sph21_3190, pet:PEIBARAKI_5414, boa:Bovatus_02925, bxy:BXY_21170, cew:EKH84_20035, rix:RO1_18090, sya:A6768_08575, mmb:Mmol_1788, sta:STHERM_c17650, bth:BT_4374, boa:Bovatus_00357, cph:Cpha266_2198, bxy:BXY_23560, dat:HRM2_18310